Fatty Acid Degradation in Marinomonas posidonica IVIA-Po-181
Subsystem of KBase model GCF_000214215.1, a genome-scale metabolic model of Marinomonas posidonica IVIA-Po-181. It holds 4 reactions and 8 genes.
The model file names no subsystems; reactions are grouped by the subsystem or pathway that their identifiers have in BiGG, VMH, KEGG or MetaCyc, so a group may be only a fragment of its pathway.

1. (S)-3-Hydroxybutanoyl-CoA:NAD+ oxidoreductase (rxn01451_c0), EC 1.1.1.211, 1.1.1.35
   NAD + (S)-3-Hydroxybutyryl-CoA <=> NADH + H+ + Acetoacetyl-CoA  (cytosol)
   Genes: MAR181_RS11205 and MAR181_RS05315

2. Acetyl-CoA:acetyl-CoA C-acetyltransferase (rxn00178_c0), EC 2.3.1.9
   2 Acetyl-CoA <=> CoA + Acetoacetyl-CoA  (cytosol)
   Genes: (MAR181_RS11200 and MAR181_RS05305 and MAR181_RS05165) or (MAR181_RS11200 and MAR181_RS05305 and MAR181_RS05165)

3. (S)-3-Hydroxybutanoyl-CoA 3-epimerase (rxn02345_c0), EC 5.1.2.3
   (S)-3-Hydroxybutyryl-CoA <=> (R)-3-Hydroxybutanoyl-CoA  (cytosol)
   Genes: MAR181_RS11205

4. (S)-3-Hydroxybutanoyl-CoA hydro-lyase (rxn02167_c0), EC 4.2.1.-, 4.2.1.17, 4.2.1.55
   (S)-3-Hydroxybutyryl-CoA <=> H2O + Crotonyl-CoA  (cytosol)
   Genes: MAR181_RS11205 and MAR181_RS05310 and MAR181_RS03210 and MAR181_RS11220

Genes: MAR181_RS11205, MAR181_RS05315, MAR181_RS11200, MAR181_RS05305, MAR181_RS05165, MAR181_RS05310, MAR181_RS03210, MAR181_RS11220